A KEGG organism pathway
Organism: Pseudonocardia sp. DSM 110487 (Prokaryotes > Bacteria > Actinomycetota > Pseudonocardia)
Derived from the reference map by orthology, which does not show that the pathway is active here.
Only part of this genome's gene assignments is listed here. (part 10 of 10)

Further reactions
  MurAc(oyl-L-Ala-D-gamma-Glu-L-Lys-D-Ala-D-Ala)-diphospho-undecaprenol <=> Undecaprenyl-diphospho-N-acetylmuramoyl-(N-acetylglucosamine)-L-alanyl-gamma-D-glutamyl-L-lysyl-D-alanyl-D-alanine. MurAc(oyl-L-Ala-D-gamma-Glu-L-Lys-D-Ala-D-Ala)-diphospho-undecaprenol + UDP-N-acetyl-alpha-D-glucosamine <=> Undecaprenyl-diphospho-N-acetylmuramoyl-(N-acetylglucosamine)-L-alanyl-gamma-D-glutamyl-L-lysyl-D-alanyl-D-alanine + UDP (R05662, EC 2.4.1.227). Catalysed by UDP-N-acetylglucosamine--N-acetylmuramyl-(pentapeptide) pyrophosphoryl-undecaprenol N-acetylglucosamine transferase: murG.
  XTP <=> Xanthosine 5'-phosphate. XTP + H2O <=> Xanthosine 5'-phosphate + Diphosphate (R02720, EC 3.6.1.66). Catalysed by XTP/dITP diphosphohydrolase: rdgB.
  Pantetheine <=> Pantetheine 4'-phosphate. ATP + Pantetheine <=> ADP + Pantetheine 4'-phosphate (R02971, EC 2.7.1.33). Catalysed by type I pantothenate kinase: coaA; type III pantothenate kinase: K1T35_45640.
  UDP-N-acetylmuramoyl-L-alanine <=> UDP-N-acetylmuramate. ATP + UDP-N-acetylmuramate + L-Alanine <=> ADP + Orthophosphate + UDP-N-acetylmuramoyl-L-alanine (R03193, EC 6.3.2.8). Catalysed by UDP-N-acetylmuramate--alanine ligase: murC (K1T35_30275).
  O-Acetyl-L-homoserine <=> L-Cystathionine. O-Acetyl-L-homoserine + L-Cysteine <=> L-Cystathionine + Acetate (R03217, EC 2.5.1.48). Catalysed by cystathionine gamma-synthase: K1T35_04900.
  4-Trimethylammoniobutanal <=> 4-Trimethylammoniobutanoate. 4-Trimethylammoniobutanal + NAD+ + H2O <=> 4-Trimethylammoniobutanoate + NADH + H+ (R03283, EC 1.2.1.3). Catalysed by aldehyde dehydrogenase (NAD+): K1T35_06420, K1T35_18665, K1T35_21495, K1T35_28455, K1T35_28860, K1T35_34905, K1T35_35380, K1T35_42310.
  3-Hydroxyphenylacetate <=> 3,4-Dihydroxyphenylacetate. 3-Hydroxyphenylacetate + Oxygen + NADH + H+ <=> 3,4-Dihydroxyphenylacetate + NAD+ + H2O (R03299, EC 1.14.14.9). Catalysed by flavin reductase (NADH): K1T35_34920.
  2-Carboxy-2,5-dihydro-5-oxofuran-2-acetate <=> 3-Carboxy-cis,cis-muconate (R03307, EC 5.5.1.2). Catalysed by 3-carboxy-cis,cis-muconate cycloisomerase: pcaB (K1T35_17455), pcaB (K1T35_30760).
  3-Carboxy-cis,cis-muconate <=> 3,4-Dihydroxybenzoate. 3,4-Dihydroxybenzoate + Oxygen <=> 3-Carboxy-cis,cis-muconate (R01631, EC 1.13.11.3). Catalysed by protocatechuate 3,4-dioxygenase, alpha subunit: pcaG (K1T35_08235); protocatechuate 3,4-dioxygenase, beta subunit: pcaH (K1T35_08230).
  (R)-3-(4-Hydroxyphenyl)lactate <=> 3-(4-Hydroxyphenyl)pyruvate. (R)-3-(4-Hydroxyphenyl)lactate + NAD+ <=> 3-(4-Hydroxyphenyl)pyruvate + NADH + H+ (R03337, EC 1.1.1.237). Catalysed by hydroxycarboxylate dehydrogenase B: K1T35_38760.
  (R)-3-(4-Hydroxyphenyl)lactate <=> 3-(4-Hydroxyphenyl)pyruvate. (R)-3-(4-Hydroxyphenyl)lactate + NADP+ <=> 3-(4-Hydroxyphenyl)pyruvate + NADPH + H+ (R03339, EC 1.1.1.237). Catalysed by hydroxycarboxylate dehydrogenase B: K1T35_38760.
  3-(2,3-Dihydroxyphenyl)propanoate <=> 2-Hydroxy-6-oxonona-2,4-diene-1,9-dioate. 3-(2,3-Dihydroxyphenyl)propanoate + Oxygen <=> 2-Hydroxy-6-oxonona-2,4-diene-1,9-dioate (R04376, EC 1.13.11.16). Catalysed by 2,3-dihydroxyphenylpropionate 1,2-dioxygenase: K1T35_10815.
  2-Carboxy-2,5-dihydro-5-oxofuran-2-acetate <=> 2-Oxo-2,3-dihydrofuran-5-acetate. 2-Carboxy-2,5-dihydro-5-oxofuran-2-acetate <=> 2-Oxo-2,3-dihydrofuran-5-acetate + CO2 (R03470, EC 4.1.1.44). Catalysed by 4-carboxymuconolactone decarboxylase: pcaC (K1T35_07870), K1T35_11950, pcaC (K1T35_36910), K1T35_42660.
  3'-AMP <=> Adenosine. 3'-AMP + H2O <=> Adenosine + Orthophosphate (R01562, EC 3.1.3.6). Catalysed by 5'/3'-nucleotidase: K1T35_25050, K1T35_45765.
  3'-UMP <=> Uridine. 3'-UMP + H2O <=> Uridine + Orthophosphate (R01877, EC 3.1.3.6). Catalysed by 5'/3'-nucleotidase: K1T35_25050, K1T35_45765.
  Cyanate <=> Carbamate. Cyanate + H+ + HCO3- <=> CO2 + Carbamate (R03546, EC 4.2.1.104). Catalysed by cyanate lyase: cynS (K1T35_27975).
  Carbamate <=> Carbamoyl phosphate. ATP + Carbamate <=> ADP + Carbamoyl phosphate (R01395, EC 2.7.2.2, 6.3.5.5). Catalysed by carbamate kinase: K1T35_37620; carbamoyl-phosphate synthase large subunit: carB; carbamoyl-phosphate synthase small subunit: carA.
  D-Allose 6-phosphate <=> D-Allulose 6-phosphate (R09030, EC 5.3.1.6). Catalysed by ribose 5-phosphate isomerase B: rpiB, K1T35_38185.
  L-Selenocysteine <=> L-Alanine + Hydrogen selenide. L-Selenocysteine + Reduced acceptor <=> Hydrogen selenide + L-Alanine + Acceptor (R03599, EC 4.4.1.16). Catalysed by cysteine desulfurase / selenocysteine lyase: K1T35_23085.
  Hydrogen selenide <=> Selenophosphoric acid. ATP + Hydrogen selenide + H2O <=> AMP + Selenophosphoric acid + Orthophosphate (R03595, EC 2.7.9.3). Catalysed by selenide, water dikinase: selD (K1T35_30495).
  Selenophosphoric acid <=> L-Selenocysteinyl-tRNA(Sec). L-Seryl-tRNA(Sec) + Selenophosphoric acid <=> L-Selenocysteinyl-tRNA(Sec) + Orthophosphate (R08219, EC 2.9.1.1). Catalysed by L-seryl-tRNA(Ser) seleniumtransferase: selA (K1T35_30490).
  2-Dehydro-3-deoxy-L-fuconate <=> L-Fuconate. L-Fuconate <=> 2-Dehydro-3-deoxy-L-fuconate + H2O (R03688, EC 4.2.1.68). Catalysed by L-fuconate dehydratase: K1T35_46920.
  Aminoacetone <=> Methylglyoxal. Aminoacetone + H2O + Oxygen <=> Methylglyoxal + Ammonia + Hydrogen peroxide (R02529, EC 1.4.3.21). Catalysed by primary-amine oxidase: K1T35_02355, K1T35_15695, K1T35_21105, K1T35_25715, K1T35_34125, K1T35_34890, K1T35_34980, K1T35_35370, K1T35_35590.
  Phylloquinone <=> Phylloquinol. Phylloquinone + NADH + H+ <=> Phylloquinol + NAD+ (R03816, EC 1.6.5.2). Catalysed by NAD(P)H dehydrogenase (quinone): K1T35_29015, K1T35_33870; NAD(P)H dehydrogenase (quinone): wrbA, K1T35_37680; NAD(P)H dehydrogenase (quinone): K1T35_04125, K1T35_15085, K1T35_45910.
  Glutaminyl-tRNA <=> L-Glutamyl-tRNA(Gln). Glutaminyl-tRNA + L-Glutamate + Orthophosphate + ADP <=> L-Glutamyl-tRNA(Gln) + L-Glutamine + ATP + H2O (R03905, EC 6.3.5.7). Catalysed by aspartyl-tRNA(Asn)/glutamyl-tRNA(Gln) amidotransferase subunit A: K1T35_01570, K1T35_05560, K1T35_09665, K1T35_09675, gatA (K1T35_40215); aspartyl-tRNA(Asn)/glutamyl-tRNA(Gln) amidotransferase subunit B: gatB (K1T35_40210); aspartyl-tRNA(Asn)/glutamyl-tRNA(Gln) amidotransferase subunit C: gatC (K1T35_40220).
  3'-CMP <=> Cytidine. 3'-CMP + H2O <=> Cytidine + Orthophosphate (R02370, EC 3.1.3.6). Catalysed by 5'/3'-nucleotidase: K1T35_25050, K1T35_45765.
  2-Hydroxyglutarate <=> 2-Hydroxyglutaryl-CoA. Acetyl-CoA + 2-Hydroxyglutarate <=> Acetate + 2-Hydroxyglutaryl-CoA (R04000, EC 2.8.3.12). Catalysed by glutaconate CoA-transferase, subunit A: K1T35_47090; glutaconate CoA-transferase, subunit B: K1T35_47095.
  3-Hydroxyisovaleryl-CoA <=> 3-Methylcrotonyl-CoA. 3-Hydroxyisovaleryl-CoA <=> 3-Methylcrotonyl-CoA + H2O (R04137, EC 4.2.1.17). Catalysed by enoyl-CoA hydratase: K1T35_40390, K1T35_43910; 3-hydroxyacyl-CoA dehydrogenase / enoyl-CoA hydratase / 3-hydroxybutyryl-CoA epimerase: K1T35_03595.
  alpha-D-Galactosyl-(1->4)-beta-D-galactosyl-(1->4)-beta-D-glucosyl-(1<->1)-ceramide <=> Lactosylceramide. alpha-D-Galactosyl-(1->4)-beta-D-galactosyl-(1->4)-beta-D-glucosyl-(1<->1)-ceramide + H2O <=> D-Galactose + Lactosylceramide (R03618, EC 3.2.1.22). Catalysed by alpha-galactosidase: K1T35_08360, K1T35_22470.
  (2S,3S)-3-Hydroxy-2-methylbutanoyl-CoA <=> 2-Methylacetoacetyl-CoA. (2S,3S)-3-Hydroxy-2-methylbutanoyl-CoA + NAD+ <=> 2-Methylacetoacetyl-CoA + NADH + H+ (R04203, EC 1.1.1.35). Catalysed by 3-hydroxyacyl-CoA dehydrogenase / enoyl-CoA hydratase / 3-hydroxybutyryl-CoA epimerase: K1T35_03595.
  (2S,3S)-3-Hydroxy-2-methylbutanoyl-CoA <=> 2-Methylbut-2-enoyl-CoA. (2S,3S)-3-Hydroxy-2-methylbutanoyl-CoA <=> 2-Methylbut-2-enoyl-CoA + H2O (R04204, EC 4.2.1.17). Catalysed by enoyl-CoA hydratase: K1T35_40390, K1T35_43910; 3-hydroxyacyl-CoA dehydrogenase / enoyl-CoA hydratase / 3-hydroxybutyryl-CoA epimerase: K1T35_03595.
  2-Methylbut-2-enoyl-CoA <=> (S)-2-Methylbutanoyl-CoA. (S)-2-Methylbutanoyl-CoA + Acceptor <=> 2-Methylbut-2-enoyl-CoA + Reduced acceptor (R03172, EC 1.3.8.5, 1.3.8.7). Catalysed by acyl-CoA dehydrogenase: K1T35_18710, K1T35_20240, K1T35_20405, K1T35_23775, K1T35_44650; short-chain 2-methylacyl-CoA dehydrogenase: K1T35_45780.
  (1E)-4-Oxobut-1-ene-1,2,4-tricarboxylate <=> (1E,3E)-4-Hydroxybuta-1,3-diene-1,2,4-tricarboxylate (R07839, EC 5.3.2.8). Catalysed by 4-oxalomesaconate tautomerase: K1T35_03875.
  4-Hydroxyphenylethanol <=> 4-Hydroxyphenylacetaldehyde. 4-Hydroxyphenylethanol + NAD+ <=> 4-Hydroxyphenylacetaldehyde + NADH + H+ (R04304, EC 1.1.1.90). Catalysed by aryl-alcohol dehydrogenase: K1T35_34130.
  4-Carboxy-4-hydroxy-2-oxoadipate <=> (1E)-4-Oxobut-1-ene-1,2,4-tricarboxylate. 4-Carboxy-4-hydroxy-2-oxoadipate <=> (1E)-4-Oxobut-1-ene-1,2,4-tricarboxylate + H2O (R04478, EC 4.2.1.83). Catalysed by 4-oxalmesaconate hydratase: K1T35_28385, K1T35_34380, K1T35_35430; 4-oxalomesaconate hydratase: K1T35_03865.
  Cortolone <=> Tetrahydrocortisone. Cortolone + NAD+ <=> Tetrahydrocortisone + NADH + H+ (R04831, EC 1.1.1.53). Catalysed by 3alpha(or 20beta)-hydroxysteroid dehydrogenase: K1T35_06425.
  Cortol <=> Urocortisol. Cortol + NAD+ <=> Urocortisol + NADH + H+ (R04834, EC 1.1.1.53). Catalysed by 3alpha(or 20beta)-hydroxysteroid dehydrogenase: K1T35_06425.
  Pregnanediol <=> Pregnanolone. Pregnanediol + NAD+ <=> Pregnanolone + NADH + H+ (R04847, EC 1.1.1.53). Catalysed by 3alpha(or 20beta)-hydroxysteroid dehydrogenase: K1T35_06425.
  3-(3-Hydroxyphenyl)propanoic acid <=> 3-(2,3-Dihydroxyphenyl)propanoate. 3-(3-Hydroxyphenyl)propanoic acid + Oxygen + NADH + H+ <=> 3-(2,3-Dihydroxyphenyl)propanoate + H2O + NAD+ (R06786, EC 1.14.13.127). Catalysed by 3-(3-hydroxy-phenyl)propionate hydroxylase: K1T35_06750, K1T35_12725, K1T35_19735, K1T35_20730.
  Phenylpropanoate <=> cis-3-(Carboxy-ethyl)-3,5-cyclo-hexadiene-1,2-diol. Phenylpropanoate + Oxygen + NADH + H+ <=> cis-3-(Carboxy-ethyl)-3,5-cyclo-hexadiene-1,2-diol + NAD+ (R06782, EC 1.14.12.19). Catalysed by 3-phenylpropionate/trans-cinnamate dioxygenase ferredoxin reductase component: K1T35_07105, K1T35_18845, K1T35_26255, K1T35_28375, K1T35_34400, K1T35_38750.
  5-Hydroxyindoleacetaldehyde <=> 5-Hydroxyindoleacetate. 5-Hydroxyindoleacetaldehyde + NAD+ + H2O <=> 5-Hydroxyindoleacetate + H+ + NADH (R04903, EC 1.2.1.3). Catalysed by aldehyde dehydrogenase (NAD+): K1T35_06420, K1T35_18665, K1T35_21495, K1T35_28455, K1T35_28860, K1T35_34905, K1T35_35380, K1T35_42310.
  Se-Methyl-L-selenocysteine <=> Methaneselenol. Se-Methyl-L-selenocysteine + H2O <=> Pyruvate + Ammonia + Methaneselenol (R09366, EC 4.4.1.1). Catalysed by cystathionine gamma-lyase: K1T35_39920.
  L-Selenocysteine <=> L-Selenocystathionine. O-Phosphorylhomoserine + L-Selenocysteine <=> L-Selenocystathionine + Orthophosphate (R04944, EC 2.5.1.48). Catalysed by cystathionine gamma-synthase: K1T35_04900.
  L-Selenocystathionine <=> Selenohomocysteine. L-Selenocystathionine + H2O <=> Selenohomocysteine + Ammonia + Pyruvate (R04941, EC 4.4.1.13). Catalysed by cysteine-S-conjugate beta-lyase: K1T35_02935.
  Selenohomocysteine <=> L-Selenomethionine. Selenohomocysteine + 5-Methyltetrahydropteroyltri-L-glutamate <=> L-Selenomethionine + Tetrahydropteroyltri-L-glutamate (R09365, EC 2.1.1.13, 2.1.1.14). Catalysed by 5-methyltetrahydrofolate--homocysteine methyltransferase: metH, K1T35_26950; 5-methyltetrahydropteroyltriglutamate--homocysteine methyltransferase: K1T35_06020, K1T35_27755.
  L-Selenomethionine <=> Methaneselenol. L-Selenomethionine + H2O <=> Methaneselenol + Ammonia + 2-Oxobutanoate (R04770, EC 4.4.1.1). Catalysed by cystathionine gamma-lyase: K1T35_39920.
  L-Selenomethionine <=> Selenomethionyl-tRNA(Met). ATP + L-Selenomethionine + tRNA(Met) <=> AMP + Diphosphate + Selenomethionyl-tRNA(Met) (R04773, EC 6.1.1.10). Catalysed by methionyl-tRNA synthetase: metG (K1T35_04435).
  L-Selenocysteine <=> L-Selenocystathionine. O-Succinyl-L-homoserine + L-Selenocysteine <=> L-Selenocystathionine + Succinate (R04946, EC 2.5.1.48). Catalysed by cystathionine gamma-synthase: K1T35_04900.
  D-Urobilinogen <=> Bilirubin beta-diglucuronide. Bilirubin beta-diglucuronide + 2 H2O + 3 Reduced acceptor <=> D-Urobilinogen + 2 D-Glucuronate + 3 Acceptor (R04979, EC 3.2.1.31). Catalysed by beta-glucuronidase: K1T35_05645, uidA.
  Guanosine 3'-phosphate <=> Guanosine. Guanosine 3'-phosphate + H2O <=> Guanosine + Orthophosphate (R02148, EC 3.1.3.6). Catalysed by 5'/3'-nucleotidase: K1T35_25050, K1T35_45765.
  Ethanol <=> Acetaldehyde. Ethanol + 2 Ferricytochrome c <=> 2 Ferrocytochrome c + Acetaldehyde + 2 H+ (R05198, EC 1.1.2.8). Catalysed by alcohol dehydrogenase (cytochrome c): K1T35_29555.
  trans-3-Chloroacrylic acid <=> trans-3-Chloroallyl aldehyde. trans-3-Chloroallyl aldehyde + H2O <=> trans-3-Chloroacrylic acid + 2 H+ (R05237, EC 1.2.1.3). Catalysed by aldehyde dehydrogenase (NAD+): K1T35_06420, K1T35_18665, K1T35_21495, K1T35_28455, K1T35_28860, K1T35_34905, K1T35_35380, K1T35_42310.
  trans-3-Chloroallyl aldehyde <=> trans-3-Chloro-2-propene-1-ol. trans-3-Chloro-2-propene-1-ol + NAD+ <=> trans-3-Chloroallyl aldehyde + NADH + H+ (R05233, EC 1.1.1.1). Catalysed by alcohol dehydrogenase: K1T35_25990; S-(hydroxymethyl)glutathione dehydrogenase / alcohol dehydrogenase: K1T35_02840; alcohol dehydrogenase, propanol-preferring: K1T35_05010, K1T35_18620.
  trans-3-Chloro-2-propene-1-ol <=> trans-1,3-Dichloropropene. trans-1,3-Dichloropropene + H2O <=> trans-3-Chloro-2-propene-1-ol + Hydrochloric acid (R05367, EC 3.8.1.5). Catalysed by haloalkane dehalogenase: K1T35_40790.
  cis-3-Chloroacrylic acid <=> cis-3-Chloroallyl aldehyde. cis-3-Chloroallyl aldehyde + H2O <=> cis-3-Chloroacrylic acid + 2 H+ (R05238, EC 1.2.1.3). Catalysed by aldehyde dehydrogenase (NAD+): K1T35_06420, K1T35_18665, K1T35_21495, K1T35_28455, K1T35_28860, K1T35_34905, K1T35_35380, K1T35_42310.
  cis-3-Chloroallyl aldehyde <=> cis-3-Chloro-2-propene-1-ol. cis-3-Chloro-2-propene-1-ol + NAD+ <=> cis-3-Chloroallyl aldehyde + NADH + H+ (R05234, EC 1.1.1.1). Catalysed by alcohol dehydrogenase: K1T35_25990; S-(hydroxymethyl)glutathione dehydrogenase / alcohol dehydrogenase: K1T35_02840; alcohol dehydrogenase, propanol-preferring: K1T35_05010, K1T35_18620.
  cis-3-Chloro-2-propene-1-ol <=> cis-1,3-Dichloropropene. cis-1,3-Dichloropropene + H2O <=> cis-3-Chloro-2-propene-1-ol + Hydrochloric acid (R05368, EC 3.8.1.5). Catalysed by haloalkane dehalogenase: K1T35_40790.
  Chloroacetic acid <=> Chloroacetaldehyde. Chloroacetaldehyde + NAD+ + H2O <=> Chloroacetic acid + NADH + H+ (R05286, EC 1.2.1.3). Catalysed by aldehyde dehydrogenase (NAD+): K1T35_06420, K1T35_18665, K1T35_21495, K1T35_28455, K1T35_28860, K1T35_34905, K1T35_35380, K1T35_42310.
  Chloroacetaldehyde <=> 2-Chloroethanol. 2-Chloroethanol + 2 Ferricytochrome c <=> Chloroacetaldehyde + 2 Ferrocytochrome c + 2 H+ (R05285, EC 1.1.2.8). Catalysed by alcohol dehydrogenase (cytochrome c): K1T35_29555.
  2-Chloroethanol <=> 1,2-Dichloroethane. 1,2-Dichloroethane + H2O <=> 2-Chloroethanol + Hydrochloric acid (R05284, EC 3.8.1.5). Catalysed by haloalkane dehalogenase: K1T35_40790.
  Chloroacetic acid <=> Glycolate. Chloroacetic acid + H2O <=> Glycolate + Hydrochloric acid (R05287, EC 3.8.1.2, 3.8.1.3). Catalysed by 2-haloacid dehalogenase: K1T35_00215, K1T35_17365, K1T35_17405, K1T35_18815, K1T35_22795, K1T35_30105; haloacetate dehalogenase: K1T35_07560, K1T35_11685, K1T35_16480, K1T35_21475, K1T35_36600, K1T35_38095, K1T35_43670.
  Adipate semialdehyde <=> Adipate. Adipate semialdehyde + NADP+ + H2O <=> Adipate + NADPH + H+ (R05099, EC 1.2.1.4). Catalysed by NADP-dependent aldehyde dehydrogenase: K1T35_13080.
  2-Chloromaleylacetate <=> 2-Maleylacetate. 2-Chloromaleylacetate + NADH <=> 2-Maleylacetate + NAD+ + Cl- (R05355, EC 1.3.1.32). Catalysed by maleylacetate reductase: K1T35_20165.
  cis-2-Chloro-4-carboxymethylenebut-2-en-1,4-olide <=> 2-Chloromaleylacetate. cis-2-Chloro-4-carboxymethylenebut-2-en-1,4-olide + H2O <=> 2-Chloromaleylacetate (R05511, EC 3.1.1.45). Catalysed by carboxymethylenebutenolidase: K1T35_00940, K1T35_01195, K1T35_14070, K1T35_28050, K1T35_33010, K1T35_33570, K1T35_41400.
  Biuret <=> Urea-1-carboxylate. Biuret + H2O <=> Urea-1-carboxylate + Ammonia (R05563, EC 3.5.1.84). Catalysed by biuret amidohydrolase: K1T35_46175, K1T35_46180.
  D-Galactarate <=> 5-Dehydro-4-deoxy-D-glucarate. D-Galactarate <=> 5-Dehydro-4-deoxy-D-glucarate + H2O (R05608, EC 4.2.1.42). Catalysed by L-talarate/galactarate dehydratase: K1T35_25240.
  Cobalt-precorrin 3 <=> Cobalt-precorrin 4. Cobalt-precorrin 3 + S-Adenosyl-L-methionine <=> Cobalt-precorrin 4 + S-Adenosyl-L-homocysteine (R05809, EC 2.1.1.131). Catalysed by cobalt-precorrin 5A hydrolase / cobalt-factor III methyltransferase / precorrin-3B C17-methyltransferase: cobJ.
  D-Sorbitol <=> Sorbitol 6-phosphate. Protein N(pi)-phospho-L-histidine + D-Sorbitol <=> Protein histidine + Sorbitol 6-phosphate (R05820, EC 2.7.1.198). Catalysed by glucitol/sorbitol PTS system EIIA component: K1T35_20115; glucitol/sorbitol PTS system EIIB component: K1T35_20120.
  L-Allothreonine <=> Glycine. L-Allothreonine <=> Glycine + Acetaldehyde (R06171, EC 4.1.2.48). Catalysed by threonine aldolase: K1T35_02235.
  (R,R)-Tartaric acid <=> 2-Hydroxy-3-oxosuccinate. (R,R)-Tartaric acid + NAD+ <=> 2-Hydroxy-3-oxosuccinate + NADH + H+ (R06180, EC 1.1.1.93). Catalysed by tartrate dehydrogenase/decarboxylase / D-malate dehydrogenase: K1T35_08870, K1T35_13060.
  4'-Hydroxyacetophenone <=> 4-Hydroxyphenyl acetate. 4'-Hydroxyacetophenone + NADPH + H+ + Oxygen <=> 4-Hydroxyphenyl acetate + NADP+ + H2O (R06892, EC 1.14.13.84). Catalysed by 4-hydroxyacetophenone monooxygenase: K1T35_19860, K1T35_37450.
  D-Arabitol <=> D-Xylulose. D-Arabitol + NADP+ <=> D-Xylulose + NADPH + H+ (R07143, EC 1.1.1.287). Catalysed by D-arabinitol dehydrogenase (NADP+): K1T35_15180.
  D-Arabitol <=> D-Ribulose. D-Arabitol + NADP+ <=> D-Ribulose + NADPH + H+ (R07144, EC 1.1.1.287). Catalysed by D-arabinitol dehydrogenase (NADP+): K1T35_15180.
  2-Fluorobenzoate <=> 2-Fluorocyclohexadiene-cis,cis-1,2-diol-1-carboxylate. 2-Fluorobenzoate + NADH + H+ + Oxygen <=> 2-Fluorocyclohexadiene-cis,cis-1,2-diol-1-carboxylate + NAD+ (R08100, EC 1.14.12.10). Catalysed by benzoate/toluate 1,2-dioxygenase subunit alpha: benA; benzoate/toluate 1,2-dioxygenase subunit beta: benB; benzoate/toluate 1,2-dioxygenase reductase component: K1T35_36445.
  3-Fluorobenzoate <=> 5-Fluorocyclohexadiene-cis,cis-1,2-diol-1-carboxylate. 3-Fluorobenzoate + NADH + H+ + Oxygen <=> 5-Fluorocyclohexadiene-cis,cis-1,2-diol-1-carboxylate + NAD+ (R08109, EC 1.14.12.10). Catalysed by benzoate/toluate 1,2-dioxygenase subunit alpha: benA; benzoate/toluate 1,2-dioxygenase subunit beta: benB; benzoate/toluate 1,2-dioxygenase reductase component: K1T35_36445.
  4-Fluorocatechol <=> 3-Fluoro-cis,cis-muconate. 4-Fluorocatechol + Oxygen <=> 3-Fluoro-cis,cis-muconate (R08115, EC 1.13.11.1). Catalysed by catechol 1,2-dioxygenase: catA.
  3-Fluoro-cis,cis-muconate <=> 4-Fluoromuconolactone (R08116, EC 5.5.1.1). Catalysed by muconate cycloisomerase: K1T35_29650.
  4-Fluoromuconolactone <=> 2-Maleylacetate. 4-Fluoromuconolactone + H2O <=> 2-Maleylacetate + Hydrofluoric acid (R08121, EC 3.1.1.45). Catalysed by carboxymethylenebutenolidase: K1T35_00940, K1T35_01195, K1T35_14070, K1T35_28050, K1T35_33010, K1T35_33570, K1T35_41400.
  4-Fluorobenzoate <=> 4-Fluorocyclohexadiene-cis,cis-1,2-diol-1-carboxylate. 4-Fluorobenzoate + NADH + H+ + Oxygen <=> 4-Fluorocyclohexadiene-cis,cis-1,2-diol-1-carboxylate + NAD+ (R08110, EC 1.14.12.10). Catalysed by benzoate/toluate 1,2-dioxygenase subunit alpha: benA; benzoate/toluate 1,2-dioxygenase subunit beta: benB; benzoate/toluate 1,2-dioxygenase reductase component: K1T35_36445.
  FADH2 <=> FAD. FADH2 + NAD+ <=> FAD + NADH + H+ (R09748, EC 1.5.1.36). Catalysed by flavin reductase (NADH): K1T35_34920.
  Reduced riboflavin <=> Riboflavin. Reduced riboflavin + NAD+ <=> Riboflavin + NADH + H+ (R09750, EC 1.5.1.36). Catalysed by flavin reductase (NADH): K1T35_34920.
  1D-chiro-Inositol <=> 1-Keto-D-chiro-inositol. 1D-chiro-Inositol + NAD+ <=> 1-Keto-D-chiro-inositol + NADH + H+ (R09951, EC 1.1.1.369). Catalysed by myo-inositol 2-dehydrogenase / D-chiro-inositol 1-dehydrogenase: K1T35_02430, K1T35_02460, K1T35_02465, K1T35_34425, K1T35_36785.
  Linamarin <=> Acetone cyanohydrin. Linamarin + H2O <=> Acetone cyanohydrin + beta-D-Glucose (R10040, EC 3.2.1.21). Catalysed by beta-glucosidase: K1T35_28635; beta-glucosidase: K1T35_19030, K1T35_26340.
  Propane <=> Propan-2-ol. Propane + NADH + H+ + Oxygen <=> Propan-2-ol + NAD+ + H2O (R10702, EC 1.14.13.227). Catalysed by propane 2-monooxygenase large subunit: K1T35_11030; propane 2-monooxygenase small subunit: K1T35_11040; propane monooxygenase reductase component: K1T35_11035.
  Propan-2-ol <=> Acetone. Propan-2-ol + NAD+ <=> Acetone + NADH + H+ (R10703, EC 1.1.1.-). Catalysed by NAD+-dependent secondary alcohol dehydrogenase Adh1: K1T35_22185.
  (S)-2-Aminobutanoate <=> 2-Oxobutanoate. (S)-2-Aminobutanoate + 2-Oxoglutarate <=> 2-Oxobutanoate + L-Glutamate (R10991, EC 2.6.1.42). Catalysed by branched-chain amino acid aminotransferase: K1T35_11210, K1T35_29355.
  (S)-2-Aminobutanoate <=> gamma-L-Glutamyl-L-2-aminobutyrate. ATP + L-Glutamate + (S)-2-Aminobutanoate <=> ADP + Orthophosphate + gamma-L-Glutamyl-L-2-aminobutyrate (R10993, EC 6.3.2.2). Catalysed by glutamate---cysteine ligase: egtA.
  Daidzin <=> Daidzein. Daidzin + H2O <=> Daidzein + beta-D-Glucose (R13051, EC 3.2.1.21). Catalysed by beta-glucosidase: K1T35_28635; beta-glucosidase: K1T35_19030, K1T35_26340.
  2-Aminoethylphosphonate <=> Phosphonoacetaldehyde. 2-Aminoethylphosphonate + Oxygen + H2O <=> Phosphonoacetaldehyde + Ammonia + Hydrogen peroxide (R13389, EC 1.5.3.27). Catalysed by 2-(methylaminoethyl)phosphonate oxidase: K1T35_31820.
  Acyl-[acyl-carrier protein] + Malonyl-[acyl-carrier protein] <=> 3-Oxoacyl-[acyl-carrier protein] + CO2 + Acyl-carrier protein (R02768, EC 2.3.1.179). Catalysed by 3-oxoacyl-[acyl-carrier-protein] synthase II: K1T35_31325.
  1,3,4,6-Tetrachloro-1,4-cyclohexadiene + H2O <=> 2,4,5-Trichloro-2,5-cyclohexadiene-1-ol + Hydrochloric acid (R05369, EC 3.8.1.5). Catalysed by haloalkane dehalogenase: K1T35_40790.
  2,4,5-Trichloro-2,5-cyclohexadiene-1-ol + H2O <=> 2,5-Dichloro-2,5-cyclohexadiene-1,4-diol + Hydrochloric acid (R05370, EC 3.8.1.5). Catalysed by haloalkane dehalogenase: K1T35_40790.

Other genes on the map
  K1T35_03155: acyl-CoA desaturase [K00507; EC 1.14.19.1]
  K1T35_04570: acyl-CoA desaturase [K00507; EC 1.14.19.1]
  K1T35_14200: acyl-CoA desaturase [K00507; EC 1.14.19.1]
  K1T35_23365: acyl-CoA desaturase [K00507; EC 1.14.19.1]
  K1T35_32205: acyl-CoA desaturase [K00507; EC 1.14.19.1]
  K1T35_06350: nuclear transport factor 2 family protein [K01822; EC 5.3.3.1]
  atpB (K1T35_40845): F-type H+-transporting ATPase subunit a [K02108]
  K1T35_40835: F0F1 ATP synthase subunit B [K02109]
  atpE (K1T35_40840): F-type H+-transporting ATPase subunit c [K02110]
  atpA (K1T35_40825): (GenBank) F0F1 ATP synthase subunit alpha [K02111; EC 7.1.2.2, 7.2.2.1]
  atpD (K1T35_40815): (GenBank) F0F1 ATP synthase subunit beta [K02112; EC 7.1.2.2, 7.2.2.1]
  ctaD (K1T35_07725): (GenBank) cytochrome c oxidase subunit I [K02274; EC 7.1.1.9]
  ctaD (K1T35_23035): (GenBank) cytochrome c oxidase subunit I [K02274; EC 7.1.1.9]
  coxB (K1T35_29280): (GenBank) cytochrome c oxidase subunit II [K02275; EC 7.1.1.9]
  K1T35_30575: heme-copper oxidase subunit III [K02276; EC 7.1.1.9]
  K1T35_37675: hypothetical protein [K02431; EC 5.1.3.29]
  K1T35_46905: fucose isomerase [K02431; EC 5.1.3.29]
  K1T35_30310: penicillin-binding protein 2 [K03587; EC 3.4.16.4]
  K1T35_16975: aromatic ring-hydroxylating dioxygenase subunit alpha [K03862; EC 1.14.13.82]
  K1T35_04750: NAD(P)/FAD-dependent oxidoreductase [K03885; EC 1.6.5.9]
  K1T35_07180: NAD(P)/FAD-dependent oxidoreductase [K03885; EC 1.6.5.9]
  K1T35_14700: FAD-dependent oxidoreductase [K03885; EC 1.6.5.9]
  K1T35_14950: NAD(P)/FAD-dependent oxidoreductase [K03885; EC 1.6.5.9]
  K1T35_17885: NAD(P)/FAD-dependent oxidoreductase [K03885; EC 1.6.5.9]
  K1T35_22390: FAD-dependent oxidoreductase [K03885; EC 1.6.5.9]
  K1T35_39260: FAD-dependent oxidoreductase [K03885; EC 1.6.5.9]
  K1T35_30580: cytochrome c [K03889; EC 7.1.1.8]
  K1T35_30585: ubiquinol-cytochrome c reductase iron-sulfur subunit [K03890; EC 7.1.1.8]
  K1T35_30590: ubiquinol-cytochrome c reductase cytochrome b subunit [K03891; EC 7.1.1.8]
  K1T35_42480: serine hydrolase [K07258; EC 3.4.16.4]
  dacB (K1T35_45710): (GenBank) D-alanyl-D-alanine carboxypeptidase/D-alanyl-D-alanine-endopeptidase [K07259; EC 3.4.16.4, 3.4.21.-]
  K1T35_18760: M15 family metallopeptidase [K07260; EC 3.4.17.14]
  K1T35_29175: D-alanyl-D-alanine carboxypeptidase family protein [K07260; EC 3.4.17.14]
  K1T35_15415: lysine N(6)-hydroxylase/L-ornithine N(5)-oxygenase family protein [K10531; EC 1.14.13.195, 1.14.13.196]
  K1T35_19260: lysine N(6)-hydroxylase/L-ornithine N(5)-oxygenase family protein [K10531; EC 1.14.13.195, 1.14.13.196]
  K1T35_20825: aminomethyl transferase family protein [K15066; EC 2.1.1.341]
  K1T35_21645: aminomethyl transferase family protein [K15066; EC 2.1.1.341]
  K1T35_34350: aminomethyl transferase family protein [K15066; EC 2.1.1.341]
  K1T35_34365: aminomethyl transferase family protein [K15066; EC 2.1.1.341]
  K1T35_34675: DoxX family membrane protein [K16937; EC 1.8.5.2]
  K1T35_29275: cytochrome c oxidase subunit 4 [K27109; EC 7.1.1.9]

This pathway is Metabolic pathways - Pseudonocardia sp. DSM 110487.
KEGG pathway psds01100

Modules complete in this genome
  Valine/isoleucine biosynthesis, pyruvate => valine / 2-oxobutanoate => isoleucine (M00019)
  Serine biosynthesis, glycerate-3P => serine (M00020)
  Shikimate pathway, phosphoenolpyruvate + erythrose-4P => chorismate (M00022)
  Tetrahydrofolate biosynthesis, GTP => THF (M00126)
  C10-C20 isoprenoid biosynthesis, bacteria (M00364)
  C10-C20 isoprenoid biosynthesis, archaea (M00365)
  Histidine biosynthesis, PRPP => histidine (M00026)
  Ornithine biosynthesis, glutamate => ornithine (M00028)
  Methionine degradation (M00035)
  De novo purine biosynthesis, PRPP + glutamine => IMP (M00048)
  Adenine ribonucleotide biosynthesis, IMP => ADP,ATP (M00049)
  Guanine ribonucleotide biosynthesis, IMP => GDP,GTP (M00050)
  Pyrimidine ribonucleotide biosynthesis, UMP => UDP/UTP,CDP/CTP (M00052)
  Polyamine biosynthesis, arginine => ornithine => putrescine (M00134)
  Ectoine biosynthesis, aspartate => ectoine (M00033)
  Deoxyribonucleotide biosynthesis, ADP/GDP/CDP/UDP => dATP/dGTP/dCTP/dUTP (M00053)
  beta-Oxidation, acyl-CoA synthesis (M00086)
  Glucuronate degradation, glucuronate => pyruvate + glyceraldehyde-3P (M00061)
  C1-unit interconversion, prokaryotes (M00140)
  Cysteine biosynthesis, homocysteine + serine => cysteine (M00338)
  NADH:quinone oxidoreductase, prokaryotes (M00144)
  Citrate cycle, first carbon oxidation, oxaloacetate => 2-oxoglutarate (M00010)
  Citrate cycle, second carbon oxidation, 2-oxoglutarate => oxaloacetate (M00011)
  Glycolysis, core module involving three-carbon compounds (M00002)
  Gluconeogenesis, oxaloacetate => fructose-6P (M00003)
  Pentose phosphate pathway (Pentose phosphate cycle) (M00004)
  PRPP biosynthesis, ribose-5P => PRPP (M00005)
  Pentose phosphate pathway, oxidative phase, glucose-6P => ribulose-5P (M00006)
  Glycolysis (Embden-Meyerhof pathway), glucose => pyruvate (M00001)
  NAD biosynthesis, aspartate => quinolinate => NAD (M00115)
  Pantothenate biosynthesis, valine/L-aspartate => pantothenate (M00119)
  Pentose phosphate pathway, non-oxidative phase, fructose-6P => ribose-5P (M00007)
  Proline biosynthesis, glutamate => proline (M00015)
  Lysine biosynthesis, succinyl-DAP pathway, aspartate => lysine (M00016)
  Methionine biosynthesis, aspartate => homoserine => methionine (M00017)
  Threonine biosynthesis, aspartate => homoserine => threonine (M00018)
  Coenzyme A biosynthesis, pantothenate => CoA (M00120)
  Biotin biosynthesis, pimeloyl-ACP/CoA => biotin (M00123)
  C5 isoprenoid biosynthesis, non-mevalonate pathway (M00096)
  Lycopene biosynthesis, geranylgeranyl-PP => lycopene (M00097)
  Propanoyl-CoA metabolism, propanoyl-CoA => succinyl-CoA (M00741)
  Trans-cinnamate degradation, trans-cinnamate => acetyl-CoA (M00545)
  Purine degradation, xanthine => urea (M00546)
  Cytochrome bc1 complex respiratory unit (M00151)
  Cytochrome c oxidase, prokaryotes (M00155)
  UDP-Glc biosynthesis, Glc => UDP-Glc (M00549)
  Betaine biosynthesis, choline => betaine (M00555)
  Glycine cleavage system (M00621)
  Galactose degradation, Leloir pathway, galactose => alpha-D-glucose-1P (M00632)
  UDP-Gal biosynthesis, Gal => UDP-Gal (M00554)
  Catechol ortho-cleavage, catechol => 3-oxoadipate (M00568)
  Isoleucine biosynthesis, threonine => 2-oxobutanoate => isoleucine (M00570)
  F-type ATPase, prokaryotes and chloroplasts (M00157)
  Phosphate acetyltransferase-acetate kinase pathway, acetyl-CoA => acetate (M00579)
  Leucine biosynthesis, 2-oxoisovalerate => 2-oxoisocaproate (M00432)
  Fatty acid biosynthesis, initiation (M00082)
  Pyruvate oxidation, pyruvate => acetyl-CoA (M00307)
  beta-Oxidation (M00087)
  Phosphatidylcholine (PC) biosynthesis, PE => PC (M00091)
  Phosphatidylethanolamine (PE) biosynthesis, PA => PS => PE (M00093)
  Arginine biosynthesis, ornithine => arginine (M00844)
  Siroheme biosynthesis, glutamyl-tRNA => siroheme (M00846)
  dTDP-L-Rha biosynthesis, Glc-1P => dTDP-L-Rha (M00793)
  Glycogen biosynthesis, glucose-1P => glycogen/starch (M00854)
  Lipoic acid biosynthesis, plants and bacteria, octanoyl-ACP => dihydrolipoyl-E2/H (M00881)
  Pyrimidine deoxyribonucleotide biosynthesis, UDP => dTTP (M00938)
  Betaine degradation, bacteria, betaine => pyruvate (M00975)
  Staphylopine biosynthesis, L-histidine => staphylopine (M00949)
  Proline degradation, proline => glutamate (M00970)
  Proline metabolism (M00972)
  Heme biosynthesis, bacteria, glutamyl-tRNA => coproporphyrin III => heme (M00926)
  UDP-GlcNAc biosynthesis, prokaryotes, Fru-6P => UDP-GlcNAc (M00909)
  Pyridoxal phosphate biosynthesis, R5P + glyceraldehyde-3P + glutamine => pyridoxal-P (M00916)
  UDP-MurNAc biosynthesis, Fru-6P => UDP-MurNAc (M00995)
  Ornithine-ammonia cycle (M00978)
  UDP-Galf biosynthesis, UDP-Glc => UDP-Galf (M01004)
  GDP-Man biosynthesis, Fru-6P => GDP-Man (M01000)
